Oxidative Phosphorylation in Bittarella massiliensis GD6
Subsystem of EMBL GEMs Bittarella massiliensis GD6, a genome-scale metabolic model of Bittarella massiliensis GD6. It holds 3 reactions and 7 genes.
The model file names no subsystems; reactions are grouped by the subsystem or pathway that their identifiers have in BiGG, VMH, KEGG or MetaCyc, so a group may be only a fragment of its pathway.

1. Calcium transport via ABC system (CA2abc), EC 3.6.3.8
   ATP [cytosol] + H2O [cytosol] + Calcium [extracellular space] => ADP [cytosol] + Calcium [cytosol] + H+ [cytosol] + Phosphate [cytosol]
   Genes: WP_059004919.1

2. Nitrite Reductase (NADH) (NTRIR2x), EC 1.7.1.4
   5 H+ + 3 NADH + Nitrite => 2 H2O + 3 NAD+ + Ammonium  (cytosol)
   Genes: WP_082671765.1

3. Thioredoxin reductase (NADPH) (TRDR), EC 1.8.1.9
   H+ + NADPH + Oxidized thioredoxin => NADP+ + Reduced thioredoxin  (cytosol)
   Genes: WP_044993427.1 or WP_059003409.1 or WP_059003497.1 or WP_059004758.1 or (WP_044992510.1 and WP_059003409.1) or (WP_044993427.1 and WP_059003409.1)

Genes: WP_059004919.1, WP_082671765.1, WP_044993427.1, WP_059003409.1, WP_059003497.1, WP_059004758.1, WP_044992510.1